EMBL GEMs Campylobacter hominis ATCC BAA 381: Exchange and demand reactions
Organism: Campylobacter hominis ATCC BAA 381
107 reactions.

Boundary reactions, extracellular space, both ways: H2O; H+; 2-Phosphoglycolate; L-Leucine; 4-Hydroxybenzaldehyde; 4-Hydroxy-benzyl alcohol; 4-Hydroxybenzoate; Chloride; L-alanine-D-glutamate-meso-2,6-diaminoheptanedioate-D-alanine; Acetaldehyde; Acetate; Choline; Phosphate; Ammonium; L-Malate; D-Alanyl-D-alanine; L-Asparagine; D-Alanine; L-Glutamine; L-Serine; L-Threonine; Cys-Gly; N-Acetyl-D-glucosamine(anhydrous)N-Acetylmuramic acid; Fe3+; L-Aspartate; L-Phenylalanine; Arsenite; Arsenate; Potassium; L-Proline; Methanol; Butyrate (n-C4:0); Benzoate; Calcium; Magnesium; Mn2+; Co2+; Zinc; Succinate; Formate; CO2; P-Cresol; Cu2+; O2; L-Glutamate; Dodecanoate (n-C12:0); Hexadecanoate (n-C16:0); Hexadecenoate (n-C16:1); Octadecanoate (n-C18:0); Octadecenoate (n-C18:1); Tetradecanoate (n-C14:0); Ethanol; H2; Fe2+; Enterochelin; Fe-enterobactin; Folate; Fumarate; Glycerophosphoglycerol; D-Glucuronate; Glycerol; Guanine; Hydrogen sulfide; Protoheme; 4-Hydroxyphenylacetate; Hypoxanthine; Isocitrate; L-Isoleucine; KDO(2)-lipid IV(A); L-alanine-L-glutamate; KDO(2)-lipid (A); Two linked disacharide pentapeptide murein units (uncrosslinked, middle of chain); Two disacharide linked murein units, pentapeptide crosslinked tetrapeptide (A2pm->D-ala) (middle of chain); Two disacharide linked murein units, pentapeptide corsslinked tripeptide (A2pm->A2pm) (middle of chain); Three linked disacharide pentapeptide murein units (uncrosslinked, middle of chain); Three disacharide linked murein units (pentapeptide crosslinked tetrapeptide (A2pm->D-ala) tetrapeptide corsslinked tetrapeptide (A2pm->D-ala)) (middle of chain); L-Methionine; L methionine R oxide; Molybdate; Undecaprenyl-diphospho-N-acetylmuramoyl-(N-acetylglucosamine)-L-ala-D-glu-meso-2,6-diaminopimeloyl-D-ala-D-ala; Undecaprenyl diphosphate; Nitrous oxide; Nitrogen; NMN; Nitrite; Nitrate; Phthiocerol dimycocerosate A (Mtb); Propionate (n-C3:0); Putrescine; Pyruvate; Sulfate; L-Valine; Spermidine; D-Ribose; Sulfite; Sulfur; Thymidine; Toluene; Thiosulfate; Tetradecenoate (n-C14:1); Xanthine.
Boundary reactions, cytosol, leaves the system: 2-Octaprenyl-6-hydroxyphenol; 4-Hydroxy-benzyl alcohol; 5'-deoxyribose; Bis-molybdopterin guanine dinucleotide; Lipoate (protein bound); (2R,4S)-2-methyl-2,3,3,4-tetrahydroxytetrahydrofuran.